Glutathione metabolism in Gallibacterium anatis UMN179
Subsystem of KBase model GCF_000209675.1, a genome-scale metabolic model of Gallibacterium anatis UMN179. It holds 4 reactions and 7 genes.
The model file names no subsystems; reactions are grouped by the subsystem or pathway that their identifiers have in BiGG, VMH, KEGG or MetaCyc, so a group may be only a fragment of its pathway.

1. L-cysteinylglycine dipeptidase (rxn00650_c0), EC 3.4.11.1, 3.4.11.2, 3.4.11.23
   H2O + Cys-Gly <=> Glycine + L-Cysteine  (cytosol)
   Genes: UMN179_RS00155 or UMN179_RS10965 or UMN179_RS11300 or UMN179_RS10485 or UMN179_RS08675

2. gamma-L-Glutamyl-L-cysteine:glycine ligase (ADP-forming) (rxn00351_c0), EC 6.3.2.3
   ATP + Glycine + gamma-Glutamylcysteine => ADP + Phosphate + GSH + H+  (cytosol)
   Genes: UMN179_RS03430

3. glutathione:NADP+ oxidoreductase (rxn00086_c0), EC 1.6.4.2, 1.8.1.7
   NADP + 2 GSH <=> NADPH + H+ + Oxidized glutathione  (cytosol)
   Genes: UMN179_RS11410

4. L-Glutamate:L-cysteine gamma-ligase (ADP-forming) (rxn00646_c0), EC 6.3.2.2
   ATP + L-Glutamate + L-Cysteine => ADP + Phosphate + H+ + gamma-Glutamylcysteine  (cytosol)
   Genes: UMN179_RS03430

Genes: UMN179_RS03430, UMN179_RS00155, UMN179_RS10965, UMN179_RS11300, UMN179_RS10485, UMN179_RS08675, UMN179_RS11410